One subsystem of 148942.549 (emmamglass/Bacterial_Pathogens_GENRE_Database), a genome-scale metabolic model of Streptococcus equi subsp. equi: 3 reactions and 2 genes.
The model file names no subsystems; reactions are grouped by the subsystem or pathway that their identifiers have in BiGG, VMH, KEGG or MetaCyc, so a group may be only a fragment of its pathway.
Gene identifiers with a prefix, such as bcoh:BC6307_20660, appear to be sequence matches in KEGG and can belong to other species.

- 8-Amino-7-oxononanoate + S-Adenosyl-L-methionine <=> 7-8-Diaminononanoate + S-Adenosyl-4-methylthio-2-oxobutanoate in the cytosol. 7,8-diaminonanoate transaminase (EC 2.6.1.62), encoded by bcoh:BC6307_20660.
- BIOT + ATP => Biotinyl-5-AMP + PPi in the cytosol. Biotin:CoA ligase (AMP-forming) (EC 6.2.1.11, 6.3.4.10, 6.3.4.11), encoded by seu:SEQ_0704.
- Apo-[carboxylase] + Biotinyl-5-AMP <=> AMP + 2 H+ + Holo-[carboxylase] in the cytosol. Biotinyl-5'-AMP:apo-[carboxylase] ligase (AMP-forming) (EC 6.3.4.10, 6.3.4.11, 6.3.4.15), encoded by seu:SEQ_0704.

Genes: bcoh:BC6307_20660, seu:SEQ_0704

Subsystem: Biotin metabolism